A KEGG organism pathway
Organism: Ralstonia solanacearum CMR15 (Prokaryotes > Bacteria > Betaproteobacteria > Ralstonia)
The steps and any description are KEGG's general ones. This genome's genes are matched to them by orthology.

Reactions:
  Geranylgeranyl diphosphate => Prephytoene diphosphate. 2 Geranylgeranyl diphosphate <=> Diphosphate + Prephytoene diphosphate (R02065, EC 2.5.1.32). Catalysed by 15-cis-phytoene synthase: crtB (CMR15_11654).
  Prephytoene diphosphate => 15-cis-Phytoene. Prephytoene diphosphate <=> Diphosphate + 15-cis-Phytoene (R04218, EC 2.5.1.32). Catalysed by 15-cis-phytoene synthase: crtB.
  Prephytoene diphosphate => 15-cis-Phytoene. Prephytoene diphosphate <=> all-trans-Phytoene + Diphosphate (R07270, EC 2.5.1.32). Catalysed by 15-cis-phytoene synthase: crtB.

Name of this pathway: Carotenoid biosynthesis - Ralstonia solanacearum CMR15
KEGG pathway rsm00906
Class: Metabolism > Metabolism of terpenoids and polyketides
